De Novo Triacylglycerol Biosynthesis TG(18:1(9Z)/18:1(9Z)/18:2(9Z,12Z)) (SMP0086120, PW087139)

Organism: Caenorhabditis elegans
Category: Metabolic

Summary:
A triglyceride (TG, triacylglycerol, TAG, or triacylglyceride) is an ester derived from glycerol and three fatty acids. Triglycerides are the main constituents of body fat in humans and other animals, as well as vegetable fat (Wikipedia). De novo biosynthesis of triglycerides is also known as the phosphatidic acid pathway. All membrane-localized enzymes are coloured dark green in the image. First, dihydroxyacetone phosphate (or glycerone phosphate) from glycolysis is used by the cytoplasmic enzyme glycerol-3-phosphate dehydrogenase [NAD(+)] to synthesize sn-glycerol 3-phosphate. Second, the mitochondrial outer membrane enzyme glycerol-3-phosphate acyltransferase esterifies an acyl-group to the sn-1 position of sn-glycerol 3-phosphate to form 1-acyl-sn-glycerol 3-phosphate (lysophosphatidic acid or LPA). The next three steps are localized to the endoplasmic reticulum membrane. The enzyme 1-acyl-sn-glycerol-3-phosphate acyltransferase converts LPA into phosphatidic acid (1,2-diacyl-sn-glycerol 3-phosphate) by esterifying an acyl-group to the sn-2 position of the glycerol backbone. Next, phosphatidate phosphatase catalyzes the conversion of phosphatidic acid into diacylglycerol. Last, the enzyme diacylglycerol O-acyltransferase synthesizes triacylglycerol from diacylglycerol and a fatty acyl-CoA.

Reactions and transport:
1. NADH + Dihydroxyacetone phosphate + Hydrogen Ion => NAD + Glycerol 3-phosphate; enzyme: Glycerol-3-phosphate dehydrogenase [NAD(+)], cytoplasmic (gpdh-2)
2. Oleoyl-CoA + Glycerol 3-phosphate => Coenzyme A + LPA(18:1(9Z)/0:0); enzyme: Probable glycerol-3-phosphate acyltransferase, mitochondrial (acl-6)
3. Transport: LPA(18:1(9Z)/0:0) [Mitochondrial Outer Membrane] => LPA(18:1(9Z)/0:0) [Endoplasmic Reticulum Membrane]
4. LPA(18:1(9Z)/0:0) + Oleoyl-CoA => Coenzyme A + PA(18:1(9Z)/18:1(9Z)); enzyme: Putative 1-acyl-sn-glycerol-3-phosphate acyltransferase acl-1 (acl-1)
5. Water + PA(18:1(9Z)/18:1(9Z)) => DG(18:1(9Z)/18:1(9Z)/0:0) + Phosphate; enzyme: LiPIN (Mammalian lipodystrophy associated) homolog (lpin-1)
6. Linoleoyl-CoA + DG(18:1(9Z)/18:1(9Z)/0:0) => Coenzyme A + TG(18:1(9Z)/18:1(9Z)/18:2(9Z,12Z))[iso3]; enzyme: O-acyltransferase (mboa-2)

Linked pathways:
Glycolysis via Dihydroxyacetone phosphate

Proteins:
Probable glycerol-3-phosphate dehydrogenase 2 (gpdh-2, P34517); O-acyltransferase (mboa-2, Q9NCE1); LiPIN (Mammalian lipodystrophy associated) homolog (lpin-1, Q9XXT5); Putative 1-acyl-sn-glycerol-3-phosphate acyltransferase acl-1 (acl-1, Q93841); Probable glycerol-3-phosphate acyltransferase, mitochondrial (acl-6, Q22949)

Metabolites:
Coenzyme A; DG(18:1(9Z)/18:1(9Z)/0:0); Dihydroxyacetone phosphate; Glycerol 3-phosphate; Hydrogen Ion; LPA(18:1(9Z)/0:0); Linoleoyl-CoA; NAD; NADH; Oleoyl-CoA; PA(18:1(9Z)/18:1(9Z)); Phosphate; TG(18:1(9Z)/18:1(9Z)/18:2(9Z,12Z))[iso3]; Water